Metabolic pathways - Rhodoferax saidenbachensis (part 4 of 5)
KEGG pathway rsb01100
Organism: Rhodoferax saidenbachensis (Prokaryotes > Bacteria > Betaproteobacteria > Rhodoferax)
Derived from the reference map by orthology, which does not show that the pathway is active here.
Only part of this genome's gene assignments is listed here.

## Further reactions
- Carbamoyl phosphate <=> L-Citrulline. Carbamoyl phosphate + L-Ornithine <=> Orthophosphate + L-Citrulline (R01398, EC 2.1.3.3). Catalysed by ornithine carbamoyltransferase: RS694_13715.
- 1-(2-Carboxyphenylamino)-1-deoxy-D-ribulose 5-phosphate <=> Indoleglycerol phosphate. 1-(2-Carboxyphenylamino)-1-deoxy-D-ribulose 5-phosphate <=> Indoleglycerol phosphate + CO2 + H2O (R03508, EC 4.1.1.48). Catalysed by indole-3-glycerol phosphate synthase: trpC (RS694_02375).
- Indoleglycerol phosphate <=> L-Tryptophan. L-Serine + Indoleglycerol phosphate <=> L-Tryptophan + D-Glyceraldehyde 3-phosphate + H2O (R02722, EC 4.2.1.20). Catalysed by tryptophan synthase alpha chain: RS694_06300; tryptophan synthase beta chain: RS694_06305.
- (2R)-3-Sulfolactate <=> 3-Sulfopyruvate. (2R)-3-Sulfolactate + NAD+ <=> 3-Sulfopyruvate + NADH + H+ (R07136, EC 1.1.1.37). Catalysed by malate dehydrogenase: RS694_06390.
- Propanoyl-CoA <=> Propenoyl-CoA. Electron-transferring flavoprotein + Propanoyl-CoA <=> Reduced electron-transferring flavoprotein + Propenoyl-CoA (R04432, EC 1.3.8.1). Catalysed by butyryl-CoA dehydrogenase: RS694_03285.
- 3-Oxopropanoate <=> Acetyl-CoA. 3-Oxopropanoate + CoA + NAD+ <=> Acetyl-CoA + CO2 + NADH + H+ (R00705, EC 1.2.1.18, 1.2.1.27). Catalysed by malonate-semialdehyde dehydrogenase (acetylating) / methylmalonate-semialdehyde dehydrogenase: RS694_00890.
- 3-Oxopropanoate <=> Acetyl-CoA. 3-Oxopropanoate + CoA + NADP+ <=> Acetyl-CoA + CO2 + NADPH + H+ (R00706, EC 1.2.1.18). Catalysed by malonate-semialdehyde dehydrogenase (acetylating) / methylmalonate-semialdehyde dehydrogenase: RS694_00890.
- Nitrate <=> Nitrite. Nitrite + Acceptor + H2O <=> Nitrate + Reduced acceptor (R00798, EC 1.7.99.-). Catalysed by assimilatory nitrate reductase catalytic subunit: RS694_14095.
- 2-Hydroxy-5-carboxymethylmuconate semialdehyde <=> 5-Carboxymethyl-2-hydroxymuconate. 2-Hydroxy-5-carboxymethylmuconate semialdehyde + NAD+ + H2O <=> 5-Carboxymethyl-2-hydroxymuconate + NADH + H+ (R04418, EC 1.1.1.312). Catalysed by 2-hydroxy-4-carboxymuconate semialdehyde hemiacetal dehydrogenase: RS694_12670.
- 5-Carboxymethyl-2-hydroxymuconate <=> 5-Carboxy-2-oxohept-3-enedioate (R04379, EC 5.3.3.10). Catalysed by 5-carboxymethyl-2-hydroxymuconate isomerase: RS694_19845.
- L-Xylulose 5-phosphate <=> L-Ribulose 5-phosphate. L-Ribulose 5-phosphate <=> L-Xylulose 5-phosphate (R03244, EC 5.1.3.22). Catalysed by L-ribulose-5-phosphate 3-epimerase: RS694_17750.
- D-Tagaturonate <=> D-Altronate. D-Altronate + NAD+ <=> D-Tagaturonate + NADH + H+ (R02555, EC 1.1.1.58). Catalysed by tagaturonate reductase: RS694_15380.
- L-Serine <=> Pyruvate. L-Serine <=> Pyruvate + Ammonia (R00220, EC 4.3.1.17, 4.3.1.19). Catalysed by L-serine dehydratase: RS694_06985; threonine dehydratase: RS694_02625, RS694_04045; L-serine/L-threonine ammonia-lyase: RS694_08715.
- L-Glutamate + L-Cysteine <=> gamma-L-Glutamyl-L-cysteine. ATP + L-Glutamate + L-Cysteine <=> ADP + Orthophosphate + gamma-L-Glutamyl-L-cysteine (R00894, EC 6.3.2.2). Catalysed by glutamate---cysteine ligase: RS694_06180.
- S-Adenosyl-L-methionine <=> S-Adenosyl-L-homocysteine. S-Adenosyl-L-methionine + DNA cytosine <=> S-Adenosyl-L-homocysteine + 5-Methylcytosine in DNA (R04858, EC 2.1.1.37). Catalysed by DNA (cytosine-5)-methyltransferase 1: RS694_19675.
- Agmatine <=> Putrescine. Agmatine + H2O <=> Putrescine + Urea (R01157, EC 3.5.3.11). Catalysed by agmatinase: RS694_08920.
- 3-Deoxy-D-manno-octulosonate 8-phosphate <=> 3-Deoxy-D-manno-octulosonate. 3-Deoxy-D-manno-octulosonate 8-phosphate + H2O <=> 3-Deoxy-D-manno-octulosonate + Orthophosphate (R03350, EC 3.1.3.45). Catalysed by 3-deoxy-D-manno-octulosonate 8-phosphate phosphatase (KDO 8-P phosphatase): RS694_20145.
- 5-Hydroxy-L-tryptophan <=> Serotonin. 5-Hydroxy-L-tryptophan <=> Serotonin + CO2 (R02701, EC 4.1.1.28). Catalysed by aromatic-L-amino-acid/L-tryptophan decarboxylase: RS694_13250.
- 3,4-Dihydroxy-L-phenylalanine <=> Dopamine. 3,4-Dihydroxy-L-phenylalanine <=> Dopamine + CO2 (R02080, EC 4.1.1.28). Catalysed by aromatic-L-amino-acid/L-tryptophan decarboxylase: RS694_13250.
- (S)-Malate <=> Pyruvate + CO2. (S)-Malate + NADP+ <=> Pyruvate + CO2 + NADPH + H+ (R00216, EC 1.1.1.40). Catalysed by malate dehydrogenase (oxaloacetate-decarboxylating)(NADP+): RS694_19995.
- Sulfate <=> Adenylyl sulfate. ATP + Sulfate <=> Diphosphate + Adenylyl sulfate (R00529, EC 2.7.7.4). Catalysed by sulfate adenylyltransferase subunit 1: RS694_10650; sulfate adenylyltransferase subunit 2: RS694_10645.
- 1-Acyl-sn-glycerol 3-phosphate <=> Phosphatidate. Phosphatidate + CoA <=> 1-Acyl-sn-glycerol 3-phosphate + Acyl-CoA (R02241, EC 2.3.1.51). Catalysed by 1-acyl-sn-glycerol-3-phosphate acyltransferase: RS694_03220.
- Sedoheptulose 7-phosphate <=> D-glycero-alpha-D-manno-Heptose 7-phosphate (R09769, EC 5.3.1.28). Catalysed by D-sedoheptulose 7-phosphate isomerase: RS694_01880, RS694_02920.
- N-Acetylmuramic acid alpha-1-phosphate <=> UDP-N-acetylmuramate. N-Acetylmuramic acid alpha-1-phosphate + UTP <=> UDP-N-acetylmuramate + Diphosphate (R11025, EC 2.7.7.99). Catalysed by N-acetyl-alpha-D-muramate 1-phosphate uridylyltransferase: RS694_19930.
- Phenylpyruvate <=> L-Phenylalanine. L-Phenylalanine + 2-Oxoglutarate <=> Phenylpyruvate + L-Glutamate (R00694, EC 2.6.1.57). Catalysed by aromatic-amino-acid transaminase: RS694_11870.
- Prephenate <=> L-Arogenate. Oxaloacetate + L-Arogenate <=> L-Aspartate + Prephenate (R01731, EC 2.6.1.57). Catalysed by aromatic-amino-acid transaminase: RS694_11870.
- Benzaldehyde <=> Benzoate. Benzaldehyde + NAD+ + H2O <=> Benzoate + NADH + H+ (R01419, EC 1.2.1.28). Catalysed by benzaldehyde dehydrogenase (NAD): RS694_00290.
- 3-Methyl-2-oxobutanoic acid + Acetyl-CoA <=> alpha-Isopropylmalate. alpha-Isopropylmalate + CoA <=> Acetyl-CoA + 3-Methyl-2-oxobutanoic acid + H2O (R01213, EC 2.3.3.13). Catalysed by 2-isopropylmalate synthase: RS694_07585, RS694_15965, RS694_17685.
- O-Acetyl-L-serine + Hydrogen sulfide <=> L-Cysteine. O-Acetyl-L-serine + Hydrogen sulfide <=> L-Cysteine + Acetate (R00897, EC 2.5.1.47). Catalysed by cysteine synthase: RS694_17335.
- Hexadecanoic acid <=> Palmitoyl-CoA. ATP + Hexadecanoic acid + CoA <=> AMP + Palmitoyl-CoA + Diphosphate (R01280, EC 6.2.1.3). Catalysed by long-chain-fatty-acid---CoA ligase: RS694_02235, RS694_09915, RS694_15435.
- Ubiquinone + NADH + H+ => Ubiquinol + NAD+. Ubiquinone + NADH + H+ + 4 H+ <=> Ubiquinol + NAD+ + 4 H+ (R11945, EC 7.1.1.2). Catalysed by NADH-quinone oxidoreductase subunit I: RS694_13910; NADH-quinone oxidoreductase subunit M: RS694_13890; NADH-quinone oxidoreductase subunit N: RS694_13885.
- D-Ribose 5-phosphate <=> 5-Phospho-alpha-D-ribose 1-diphosphate. ATP + D-Ribose 5-phosphate <=> AMP + 5-Phospho-alpha-D-ribose 1-diphosphate (R01049, EC 2.7.6.1). Catalysed by ribose-phosphate pyrophosphokinase: RS694_04300.
- 2-Oxoadipate <=> Glutaryl-CoA. 2-Oxoadipate + CoA + NAD+ <=> Glutaryl-CoA + CO2 + NADH + H+ (R01933, EC 1.2.1.-). Catalysed by dihydrolipoyl dehydrogenase: RS694_11420, RS694_11705; 2-oxoglutarate dehydrogenase E2 component (dihydrolipoamide succinyltransferase): RS694_11425.
- 3-Oxostearoyl-[acp] <=> (3R)-3-Hydroxyoctadecanoyl-[acyl-carrier protein]. 3-Oxostearoyl-[acp] + NADPH + H+ <=> (3R)-3-Hydroxyoctadecanoyl-[acyl-carrier protein] + NADP+ (R07763, EC 1.1.1.100). Catalysed by 3-oxoacyl-[acyl-carrier protein] reductase: RS694_15290.
- Retinol <=> Retinal. Retinol + NAD+ <=> Retinal + NADH + H+ (R02124, EC 1.1.1.1). Catalysed by S-(hydroxymethyl)glutathione dehydrogenase / alcohol dehydrogenase: RS694_02955, RS694_03400.
- CoA <=> Acyl-carrier protein. CoA + Apo-[acyl-carrier protein] <=> Adenosine 3',5'-bisphosphate + Acyl-carrier protein (R01625, EC 2.7.8.7). Catalysed by holo-[acyl-carrier protein] synthase: RS694_14535.
- Acetyl-CoA <=> Malonyl-CoA. Malonyl-CoA <=> Acetyl-CoA + CO2 (R00233, EC 4.1.1.9). Catalysed by malonyl-CoA decarboxylase: RS694_07770.
- (S)-3-Hydroxybutanoyl-CoA <=> (R)-3-Hydroxybutanoyl-CoA (R03276, EC 5.1.2.3). Catalysed by 3-hydroxyacyl-CoA dehydrogenase / enoyl-CoA hydratase / 3-hydroxybutyryl-CoA epimerase: RS694_11105.
- Poly-beta-hydroxybutyrate <=> (R)-3-((R)-3-Hydroxybutanoyloxy)butanoate. Poly-beta-hydroxybutyrate + H2O <=> Poly[(R)-3-hydroxybutanoate]x + (R)-3-((R)-3-Hydroxybutanoyloxy)butanoate (R05118, EC 3.1.1.75). Catalysed by poly(3-hydroxybutyrate) depolymerase: RS694_11880.
- 3-Oxopropanoate <=> beta-Alanine. L-Alanine + 3-Oxopropanoate <=> Pyruvate + beta-Alanine (R00907, EC 2.6.1.18). Catalysed by beta-alanine--pyruvate transaminase: RS694_00895.
- 3-Oxopropanoate <=> beta-Alanine. beta-Alanine + 2-Oxoglutarate <=> 3-Oxopropanoate + L-Glutamate (R00908, EC 2.6.1.19). Catalysed by 4-aminobutyrate aminotransferase: RS694_08975.
- Methylmalonate <=> (R)-Methylmalonyl-CoA. Methylmalonate + CoA + ATP <=> (R)-Methylmalonyl-CoA + AMP + Diphosphate (R03383, EC 6.2.1.-). Catalysed by malonyl-CoA/methylmalonyl-CoA synthetase: RS694_07785.
- 2,5-Dichloro-4-oxohex-2-enedioate <=> 2,5-Dichloro-carboxymethylenebut-2-en-4-olide. 2,5-Dichloro-carboxymethylenebut-2-en-4-olide + H2O <=> 2,5-Dichloro-4-oxohex-2-enedioate (R06835, EC 3.1.1.45). Catalysed by carboxymethylenebutenolidase: RS694_00135, RS694_06565, RS694_09940.
- L-Glutamate <=> L-Glutamine. L-Glutamine + H2O <=> L-Glutamate + Ammonia (R00256, EC 6.3.5.5). Catalysed by carbamoyl-phosphate synthase large subunit: carB.
- 2-Oxoglutarate <=> L-Glutamate. 2 L-Glutamate + NADP+ <=> L-Glutamine + 2-Oxoglutarate + NADPH + H+ (R00114, EC 1.4.1.13). Catalysed by glutamate synthase (NADPH) large chain: RS694_16295; glutamate synthase (NADPH) small chain: gltD.
- L-Glutamate <=> (S)-1-Pyrroline-5-carboxylate. (S)-1-Pyrroline-5-carboxylate + NAD+ + 2 H2O <=> L-Glutamate + NADH + H+ (R00707, EC 1.2.1.88). Catalysed by RHH-type transcriptional regulator, proline utilization regulon repressor / proline dehydrogenase / delta 1-pyrroline-5-carboxylate dehydrogenase: RS694_01930.
- Glyoxylate <=> Glycolate. Glycolate + NADP+ <=> Glyoxylate + NADPH + H+ (R00465, EC 1.1.1.79). Catalysed by glyoxylate/hydroxypyruvate/2-ketogluconate reductase: RS694_08310; glyoxylate/hydroxypyruvate reductase: RS694_03330.
- L-erythro-4-Hydroxyglutamate <=> L-1-Pyrroline-3-hydroxy-5-carboxylate. L-1-Pyrroline-3-hydroxy-5-carboxylate + NAD+ + 2 H2O <=> L-erythro-4-Hydroxyglutamate + NADH + H+ (R04444, EC 1.2.1.88). Catalysed by RHH-type transcriptional regulator, proline utilization regulon repressor / proline dehydrogenase / delta 1-pyrroline-5-carboxylate dehydrogenase: RS694_01930.
- L-erythro-4-Hydroxyglutamate <=> L-1-Pyrroline-3-hydroxy-5-carboxylate. L-1-Pyrroline-3-hydroxy-5-carboxylate + NADP+ + 2 H2O <=> L-erythro-4-Hydroxyglutamate + NADPH + H+ (R04445, EC 1.2.1.88). Catalysed by RHH-type transcriptional regulator, proline utilization regulon repressor / proline dehydrogenase / delta 1-pyrroline-5-carboxylate dehydrogenase: RS694_01930.
- L-erythro-4-Hydroxyglutamate <=> L-4-Hydroxyglutamate semialdehyde. L-erythro-4-Hydroxyglutamate + NADH + H+ <=> L-4-Hydroxyglutamate semialdehyde + NAD+ + H2O (R05051, EC 1.2.1.88). Catalysed by RHH-type transcriptional regulator, proline utilization regulon repressor / proline dehydrogenase / delta 1-pyrroline-5-carboxylate dehydrogenase: RS694_01930.
- Glyoxylate <=> Glycolate. Glycolate + Acceptor <=> Glyoxylate + Reduced acceptor (R00476, EC 1.1.99.14). Catalysed by glycolate dehydrogenase iron-sulfur subunit: RS694_01200.
- Glycine <=> L-Threonine. L-Threonine <=> Glycine + Acetaldehyde (R00751, EC 4.1.2.48). Catalysed by threonine aldolase: RS694_02360, RS694_06990.
- Ammonia <=> Carbamoyl phosphate. ATP + Ammonia + HCO3- <=> ADP + Carbamoyl phosphate + H2O (R00150, EC 2.7.2.2). Catalysed by carbamate kinase: RS694_13720.
- Carbamoyl phosphate + Oxamate <=> Oxalureate. Carbamoyl phosphate + Oxamate <=> Orthophosphate + Oxalureate (R02937, EC 2.1.3.5). Catalysed by oxamate carbamoyltransferase: RS694_04990.
- Pyruvate <=> (S)-Lactate. (S)-Lactate + 2 Ferricytochrome c <=> Pyruvate + 2 Ferrocytochrome c + 2 H+ (R00196, EC 1.1.2.3). Catalysed by L-lactate dehydrogenase (cytochrome): lldD (RS694_14935).
- Acetate <=> Acetyl adenylate. ATP + Acetate <=> Diphosphate + Acetyl adenylate (R00316, EC 6.2.1.1). Catalysed by acetyl-CoA synthetase: RS694_05140, RS694_07695.
- Acetyl adenylate <=> Acetyl-CoA. Acetyl adenylate + CoA <=> AMP + Acetyl-CoA (R00236, EC 6.2.1.1). Catalysed by acetyl-CoA synthetase: RS694_05140, RS694_07695.
- Acetaldehyde <=> Acetate. Acetaldehyde + NADP+ + H2O <=> Acetate + NADPH + H+ (R00711, EC 1.2.1.-). Catalysed by aldehyde dehydrogenase: RS694_18955.
- Pyruvate <=> (R)-Lactate. (R)-Lactate + 2 Ferricytochrome c <=> Pyruvate + 2 Ferrocytochrome c + 2 H+ (R00197, EC 1.1.2.4). Catalysed by D-lactate dehydrogenase (cytochrome): RS694_00355.
- Pyruvate <=> Acetyl-CoA. Pyruvate + CoA + NAD+ <=> Acetyl-CoA + CO2 + NADH + H+ (R00209, EC 1.2.1.104). Catalysed by pyruvate dehydrogenase E1 component: RS694_11720; dihydrolipoyl dehydrogenase: RS694_11420, RS694_11705; pyruvate dehydrogenase E2 component (dihydrolipoyllysine-residue acetyltransferase): RS694_11715.
- Pyruvate <=> L-Cysteine. L-Cysteine + H2O <=> Hydrogen sulfide + Pyruvate + Ammonia (R00782, EC 4.4.1.13). Catalysed by cysteine-S-conjugate beta-lyase: RS694_11285.
- L-Cystine <=> Thiocysteine. L-Cystine + H2O <=> Pyruvate + Ammonia + Thiocysteine (R02408, EC 4.4.1.13). Catalysed by cysteine-S-conjugate beta-lyase: RS694_11285.
- D-Alanine <=> D-Alanyl-D-alanine. ATP + 2 D-Alanine <=> ADP + Orthophosphate + D-Alanyl-D-alanine (R01150, EC 6.3.2.4). Catalysed by D-alanine-D-alanine ligase: RS694_17195.
- Pyruvate <=> Mercaptopyruvate. Mercaptopyruvate + Thioredoxin <=> Hydrogen sulfide + Pyruvate + Thioredoxin disulfide (R03105, EC 2.8.1.2). Catalysed by thiosulfate/3-mercaptopyruvate sulfurtransferase: RS694_06575.
- Methylglyoxal <=> Hydroxyacetone. Methylglyoxal + NADPH + H+ <=> Hydroxyacetone + NADP+ (R02528, EC 1.1.1.-). Catalysed by NADP-dependent alcohol dehydrogenase: RS694_08795.
- Phosphoenolpyruvate <=> Pyruvate. Nucleoside triphosphate + Pyruvate <=> NDP + Phosphoenolpyruvate (R02320, EC 2.7.1.40). Catalysed by pyruvate kinase: RS694_19200.
- Oxaloacetate <=> L-Aspartate. L-Aspartate + H2O + Oxygen <=> Oxaloacetate + Ammonia + Hydrogen peroxide (R00357, EC 1.4.3.16). Catalysed by L-aspartate oxidase: RS694_15675.
- 2-Oxoglutarate <=> Succinyl-CoA. 2-Oxoglutarate + CoA + NAD+ <=> Succinyl-CoA + CO2 + NADH + H+ (R08549, EC 1.2.1.105). Catalysed by 2-oxoglutarate dehydrogenase E1 component: RS694_11430; dihydrolipoyl dehydrogenase: RS694_11420, RS694_11705; 2-oxoglutarate dehydrogenase E2 component (dihydrolipoamide succinyltransferase): RS694_11425.
- 2-Methylpropanoyl-CoA <=> 2-Methylprop-2-enoyl-CoA. 2-Methylpropanoyl-CoA + Acceptor <=> 2-Methylprop-2-enoyl-CoA + Reduced acceptor (R02661, EC 1.3.8.1, 1.3.8.7). Catalysed by butyryl-CoA dehydrogenase: RS694_03285; acyl-CoA dehydrogenase: RS694_17510.
- 2-Methylprop-2-enoyl-CoA <=> (S)-3-Hydroxyisobutyryl-CoA. 2-Methylprop-2-enoyl-CoA + H2O <=> (S)-3-Hydroxyisobutyryl-CoA (R04224, EC 4.2.1.17). Catalysed by enoyl-CoA hydratase: RS694_16965; 3-hydroxyacyl-CoA dehydrogenase / enoyl-CoA hydratase / 3-hydroxybutyryl-CoA epimerase: RS694_11105.
- (S)-Methylmalonate semialdehyde <=> Propanoyl-CoA. (S)-Methylmalonate semialdehyde + CoA + NAD+ <=> Propanoyl-CoA + CO2 + NADH + H+ (R00935, EC 1.2.1.27). Catalysed by malonate-semialdehyde dehydrogenase (acetylating) / methylmalonate-semialdehyde dehydrogenase: RS694_00890.
- (S)-Methylmalonate semialdehyde <=> L-3-Aminoisobutanoate. L-Alanine + (S)-Methylmalonate semialdehyde <=> Pyruvate + L-3-Aminoisobutanoate (R04187, EC 2.6.1.18). Catalysed by beta-alanine--pyruvate transaminase: RS694_00895.
- Phenylpyruvate <=> 2-Hydroxyphenylacetate. Phenylpyruvate + Oxygen <=> 2-Hydroxyphenylacetate + CO2 (R01372, EC 1.13.11.27). Catalysed by 4-hydroxyphenylpyruvate dioxygenase: RS694_05680, RS694_08830.
- L-Phenylalanine <=> 2-Phenylacetamide. L-Phenylalanine + Oxygen <=> 2-Phenylacetamide + CO2 (R00698, EC 1.11.1.21). Catalysed by catalase-peroxidase: RS694_12860.
- L-Phenylalanine <=> Phenethylamine. L-Phenylalanine <=> Phenethylamine + CO2 (R00699, EC 4.1.1.28). Catalysed by aromatic-L-amino-acid/L-tryptophan decarboxylase: RS694_13250.
- L-Phenylalanine <=> L-Tyrosine. Tetrahydrobiopterin + L-Phenylalanine + Oxygen <=> Dihydrobiopterin + L-Tyrosine + H2O (R01795, EC 1.14.16.1). Catalysed by phenylalanine-4-hydroxylase: RS694_08845.
- 4-Coumaryl alcohol <=> p-Hydroxyphenyl lignin (R04007, EC 1.11.1.21). Catalysed by catalase-peroxidase: RS694_12860.
- Coniferyl alcohol <=> Guaiacyl lignin (R02596, EC 1.11.1.21). Catalysed by catalase-peroxidase: RS694_12860.
- Sinapyl alcohol <=> Syringyl lignin (R03919, EC 1.11.1.21). Catalysed by catalase-peroxidase: RS694_12860.
- Itaconate <=> Itaconyl-CoA. ATP + Itaconate + CoA <=> ADP + Orthophosphate + Itaconyl-CoA (R02404, EC 6.2.1.5). Catalysed by succinyl-CoA synthetase alpha subunit: RS694_19510; succinyl-CoA synthetase beta subunit: RS694_19515.
- Glycerone phosphate <=> Methylglyoxal. Glycerone phosphate <=> Methylglyoxal + Orthophosphate (R01016, EC 4.2.3.3). Catalysed by methylglyoxal synthase: RS694_15230.
- GTP <=> Guanosine 3'-diphosphate 5'-triphosphate. ATP + GTP <=> AMP + Guanosine 3'-diphosphate 5'-triphosphate (R00429, EC 2.7.6.5). Catalysed by GTP pyrophosphokinase: RS694_09475; GTP diphosphokinase / guanosine-3',5'-bis(diphosphate) 3'-diphosphatase: RS694_04435.
- Guanosine 3'-diphosphate 5'-triphosphate <=> Guanosine 3',5'-bis(diphosphate). Guanosine 3'-diphosphate 5'-triphosphate + H2O <=> Guanosine 3',5'-bis(diphosphate) + Orthophosphate (R03409, EC 3.6.1.11, 3.6.1.40). Catalysed by exopolyphosphatase / guanosine-5'-triphosphate,3'-diphosphate pyrophosphatase: RS694_07330.
- Guanosine 3',5'-bis(diphosphate) <=> GDP. Guanosine 3',5'-bis(diphosphate) + H2O <=> GDP + Diphosphate (R00336, EC 3.1.7.2). Catalysed by GTP diphosphokinase / guanosine-3',5'-bis(diphosphate) 3'-diphosphatase: RS694_04435.
- GDP <=> GTP. GTP + Pyruvate <=> GDP + Phosphoenolpyruvate (R00430, EC 2.7.1.40). Catalysed by pyruvate kinase: RS694_19200.
- GTP <=> 3',5'-Cyclic GMP. GTP <=> 3',5'-Cyclic GMP + Diphosphate (R00434, EC 4.6.1.1). Catalysed by adenylate cyclase: RS694_06915, RS694_10245, RS694_19150, RS694_19480.
- Xanthosine 5'-phosphate <=> Xanthosine. Xanthosine 5'-phosphate + H2O <=> Xanthosine + Orthophosphate (R02719, EC 3.1.3.5). Catalysed by 5'-nucleotidase: RS694_04030; 5'/3'-nucleotidase: RS694_08410; 5'-nucleotidase / UDP-sugar diphosphatase: ushA.
- Xanthosine <=> Xanthine. Xanthosine + Orthophosphate <=> Xanthine + alpha-D-Ribose 1-phosphate (R02297, EC 2.4.2.1). Catalysed by purine/pyrimidine-nucleoside phosphorylase: RS694_05230.
- dGTP <=> dGMP. dGTP + H2O <=> dGMP + Diphosphate (R01855, EC 3.6.1.-). Catalysed by XTP/dITP diphosphohydrolase: RS694_04470.
- dGTP <=> Deoxyguanosine. dGTP + H2O <=> Deoxyguanosine + Triphosphate (R01856, EC 3.1.5.1). Catalysed by dGTPase: RS694_16320.
- Deoxyguanosine <=> dGMP. dGMP + H2O <=> Deoxyguanosine + Orthophosphate (R01968, EC 3.1.3.5). Catalysed by 5'-nucleotidase: RS694_04030; 5'/3'-nucleotidase: RS694_08410; 5'-nucleotidase / UDP-sugar diphosphatase: ushA.
- Dihydrofolate <=> Folate. Dihydrofolate + NAD+ <=> Folate + NADH + H+ (R02235, EC 1.5.1.3). Catalysed by dihydrofolate reductase: RS694_06830.
- Folate <=> Tetrahydrofolate. Tetrahydrofolate + 2 NAD+ <=> Folate + 2 NADH + 2 H+ (R00937, EC 1.5.1.3). Catalysed by dihydrofolate reductase: RS694_06830.
- Tetrahydrofolate <=> 5,10-Methenyltetrahydrofolate. 5'-Phosphoribosylglycinamide + 5,10-Methenyltetrahydrofolate + H2O <=> 5'-Phosphoribosyl-N-formylglycinamide + Tetrahydrofolate (R04326, EC 2.1.2.2). Catalysed by phosphoribosylglycinamide formyltransferase 1: RS694_15205.
- Folate <=> Tetrahydrofolate. Tetrahydrofolate + 2 NADP+ <=> Folate + 2 NADPH + 2 H+ (R00940, EC 1.5.1.3). Catalysed by dihydrofolate reductase: RS694_06830.
- Dihydrofolate <=> Folate. Dihydrofolate + NADP+ <=> Folate + NADPH + H+ (R02236, EC 1.5.1.3). Catalysed by dihydrofolate reductase: RS694_06830.
- Thiosulfate <=> Sulfite. Thiosulfate + Cyanide ion <=> Sulfite + Thiocyanate (R01931, EC 2.8.1.1). Catalysed by thiosulfate/3-mercaptopyruvate sulfurtransferase: RS694_06575.
- P1,P4-Bis(5'-adenosyl)tetraphosphate <=> ADP. P1,P4-Bis(5'-adenosyl)tetraphosphate + H2O <=> 2 ADP (R00125, EC 3.6.1.41). Catalysed by bis(5'-nucleosyl)-tetraphosphatase (symmetrical): RS694_05055.
- AMP <=> Adenine. AMP + H2O <=> Adenine + D-Ribose 5-phosphate (R00182, EC 3.2.2.4). Catalysed by AMP nucleosidase: RS694_18650.
- Adenosine <=> Adenine. Adenosine + Orthophosphate <=> Adenine + alpha-D-Ribose 1-phosphate (R01561, EC 2.4.2.1). Catalysed by purine-nucleoside/S-methyl-5'-thioadenosine phosphorylase / adenosine deaminase: RS694_09095; purine/pyrimidine-nucleoside phosphorylase: RS694_05230.
- AMP <=> Adenine. AMP + Diphosphate <=> Adenine + 5-Phospho-alpha-D-ribose 1-diphosphate (R00190, EC 2.4.2.7). Catalysed by adenine phosphoribosyltransferase: RS694_20160.
- ATP <=> 3',5'-Cyclic AMP. ATP <=> 3',5'-Cyclic AMP + Diphosphate (R00089, EC 4.6.1.1). Catalysed by adenylate cyclase: RS694_06915, RS694_10245, RS694_19150, RS694_19480.
- dATP <=> dADP. dATP + Pyruvate <=> dADP + Phosphoenolpyruvate (R01138, EC 2.7.1.40). Catalysed by pyruvate kinase: RS694_19200.
- dADP <=> dAMP. ATP + dAMP <=> ADP + dADP (R01547, EC 2.7.4.3). Catalysed by adenylate kinase: RS694_08215.
- dAMP <=> Deoxyadenosine. dAMP + H2O <=> Deoxyadenosine + Orthophosphate (R02088, EC 3.1.3.5). Catalysed by 5'-nucleotidase: RS694_04030; 5'/3'-nucleotidase: RS694_08410; 5'-nucleotidase / UDP-sugar diphosphatase: ushA.
- 1-(5'-Phosphoribosyl)-5-amino-4-imidazolecarboxamide <=> 5-Amino-4-imidazolecarboxyamide. 1-(5'-Phosphoribosyl)-5-amino-4-imidazolecarboxamide + Diphosphate <=> 5-Amino-4-imidazolecarboxyamide + 5-Phospho-alpha-D-ribose 1-diphosphate (R04378, EC 2.4.2.7). Catalysed by adenine phosphoribosyltransferase: RS694_20160.
- Hypoxanthine <=> Adenine. Adenine + H2O <=> Hypoxanthine + Ammonia (R01244, EC 3.5.4.2). Catalysed by adenine deaminase: RS694_04915.
- IMP <=> GMP. IMP + Ammonia + NADP+ <=> GMP + NADPH + H+ (R01134, EC 1.7.1.7). Catalysed by GMP reductase: RS694_06495.
- alpha-D-Glucose <=> D-Fructose (R00878, EC 5.3.1.5). Catalysed by xylose isomerase: RS694_01070.
- D-Fructose <=> D-Fructose 6-phosphate. ATP + D-Fructose <=> ADP + D-Fructose 6-phosphate (R00760, EC 2.7.1.4). Catalysed by fructokinase: RS694_00405.
- D-Fructose 1-phosphate <=> Glycerone phosphate. D-Fructose 1-phosphate <=> Glycerone phosphate + D-Glyceraldehyde (R02568, EC 4.1.2.13). Catalysed by fructose-bisphosphate aldolase, class II: RS694_19195.
- D-Mannose <=> D-Mannose 6-phosphate. Protein N(pi)-phospho-L-histidine + D-Mannose <=> Protein histidine + D-Mannose 6-phosphate (R02630, EC 2.7.1.191). Catalysed by mannose PTS system EIIA component: RS694_01590.
- alpha-D-Glucose <=> beta-D-Glucose (R01602, EC 5.1.3.3). Catalysed by aldose 1-epimerase: RS694_00950, RS694_01185.
- beta-D-Glucose <=> beta-D-Glucose 6-phosphate. ATP + beta-D-Glucose <=> ADP + beta-D-Glucose 6-phosphate (R01600, EC 2.7.1.2). Catalysed by glucokinase: RS694_03620.
- CMP <=> Cytidine. CMP + H2O <=> Cytidine + Orthophosphate (R00511, EC 3.1.3.5). Catalysed by 5'-nucleotidase: RS694_04030; 5'/3'-nucleotidase: RS694_08410; 5'-nucleotidase / UDP-sugar diphosphatase: ushA.
- Uracil <=> Pseudouridine 5'-phosphate. Uracil + D-Ribose 5-phosphate <=> Pseudouridine 5'-phosphate + H2O (R01055, EC 4.2.1.70). Catalysed by pseudouridylate synthase: RS694_09965.
- Cytidine <=> Cytosine. Cytidine + Orthophosphate <=> Cytosine + alpha-D-Ribose 1-phosphate (R02296, EC 2.4.2.2). Catalysed by purine/pyrimidine-nucleoside phosphorylase: RS694_05230.
- CMP <=> Cytidine. ATP + Cytidine <=> ADP + CMP (R00513, EC 2.7.1.48). Catalysed by uridine kinase: RS694_14360.
- CMP <=> Cytidine. UTP + Cytidine <=> UDP + CMP (R00516). Catalysed by uridine kinase: RS694_14360.
- CMP <=> Cytidine. GTP + Cytidine <=> GDP + CMP (R00517, EC 2.7.1.48). Catalysed by uridine kinase: RS694_14360.
- CMP <=> Cytidine. dATP + Cytidine <=> dADP + CMP (R01548). Catalysed by uridine kinase: RS694_14360.
- CMP <=> Cytidine. dGTP + Cytidine <=> dGDP + CMP (R02091). Catalysed by uridine kinase: RS694_14360.
- CMP <=> Cytidine. dCTP + Cytidine <=> dCDP + CMP (R02371). Catalysed by uridine kinase: RS694_14360.
- CMP <=> Cytidine. dUTP + Cytidine <=> dUDP + CMP (R02372). Catalysed by uridine kinase: RS694_14360.
- D-Serine <=> Pyruvate. D-Serine <=> Pyruvate + Ammonia (R00221, EC 4.3.1.18). Catalysed by D-serine dehydratase: RS694_06895.
- L-Serine <=> Dehydroalanine. L-Serine <=> Dehydroalanine + H2O (R00590, EC 4.3.1.17). Catalysed by L-serine dehydratase: RS694_06985; L-serine/L-threonine ammonia-lyase: RS694_08715.
- L-Serine <=> 5,10-Methylenetetrahydromethanopterin. L-Serine + 5,6,7,8-Tetrahydromethanopterin <=> 5,10-Methylenetetrahydromethanopterin + Glycine + H2O (R09099, EC 2.1.2.1). Catalysed by glycine hydroxymethyltransferase: glyA.
- Chitobiose <=> N-Acetyl-D-glucosamine. Chitobiose + H2O <=> 2 N-Acetyl-D-glucosamine (R00022, EC 3.2.1.52). Catalysed by beta-N-acetylhexosaminidase: RS694_06245.
- UMP <=> Uridine. UMP + H2O <=> Uridine + Orthophosphate (R00963, EC 3.1.3.5). Catalysed by 5'-nucleotidase: RS694_04030; 5'/3'-nucleotidase: RS694_08410; 5'-nucleotidase / UDP-sugar diphosphatase: ushA.
